One subsystem of 712430.0 (lanl/friendlyNets), a genome-scale metabolic model of Peptoniphilus sp. oral taxon 375: 57 reactions and 30 genes.
The model file names no subsystems; reactions are grouped by the subsystem or pathway that their identifiers have in BiGG, VMH, KEGG or MetaCyc, so a group may be only a fragment of its pathway.

1. ATP:CMP phosphotransferase, EC 2.7.4.14, 2.7.4.25
   ATP + CMP + H+ <-> ADP + CDP  (cytosol)
   Genes: MBS4872535.1

2. ATP:CDP phosphotransferase, EC 2.7.4.6
   ATP + CDP -> ADP + CTP  (cytosol)

3. 2'-Deoxyuridine 5'-triphosphate:oxydized-thioredoxin 2'-oxidoreductase, EC 1.17.4.2
   trdrd + CTP -> trdox + H2O + dCTP  (cytosol)
   Genes: MBS4872292.1

4. dCTP:cytidine 5'-phosphotransferase, EC 2.7.1.48
   dCTP + Cytidine <-> CMP + H+ + dCDP  (cytosol)
   Genes: MBS4871232.1

5. ATP:dCMP phosphotransferase, EC 2.7.4.14, 2.7.4.25
   dCMP + ATP + H+ <-> dCDP + ADP  (cytosol)
   Genes: MBS4872535.1

6. dCTP:uridine 5'-phosphotransferase, EC 2.7.1.48
   Uridine + dCTP <-> H+ + UMP + dCDP  (cytosol)
   Genes: MBS4871232.1

7. dATP:uridine 5'-phosphotransferase, EC 2.7.1.48
   dATP + Uridine <-> dADP + H+ + UMP  (cytosol)
   Genes: MBS4871232.1

8. Uridine 5'-monophosphate phosphohydrolase, EC 3.1.3.5
   H2O + UMP -> Phosphate + Uridine  (cytosol)
   Genes: MBS4871593.1 or MBS4872595.1 or MBS4871531.1

9. dTTP:uridine 5'-phosphotransferase, EC 2.7.1.48
   Uridine + TTP -> H+ + UMP + dTDP  (cytosol)
   Genes: MBS4871232.1

10. dGTP:uridine 5'-phosphotransferase, EC 2.7.1.48
   dGTP + Uridine <-> H+ + UMP + dGDP  (cytosol)
   Genes: MBS4871232.1

11. ATP:UMP phosphotransferase, EC 2.7.4.14, 2.7.4.22, 2.7.4.4
   ATP + H+ + UMP <-> ADP + UDP  (cytosol)
   Genes: MBS4871304.1

12. dUTP:uridine 5'-phosphotransferase, EC 2.7.1.48
   Uridine + dUTP <-> H+ + UMP + dUDP  (cytosol)
   Genes: MBS4871232.1

13. ITP:uridine 5'-phosphotransferase, EC 2.7.1.48
   ITP + Uridine <-> H+ + IDP + UMP  (cytosol)
   Genes: MBS4871232.1

14. ITP:cytidine 5'-phosphotransferase, EC 2.7.1.48
   ITP + Cytidine <-> IDP + CMP + H+  (cytosol)
   Genes: MBS4871232.1

15. dUTP:cytidine 5'-phosphotransferase, EC 2.7.1.48
   dUTP + Cytidine <-> dUDP + CMP + H+  (cytosol)
   Genes: MBS4871232.1

16. ATP:dUMP phosphotransferase, EC 2.7.4.4, 2.7.4.9
   ATP + H+ + dUMP <-> ADP + dUDP  (cytosol)
   Genes: MBS4872683.1

17. dGTP:cytidine 5'-phosphotransferase, EC 2.7.1.48
   dGTP + Cytidine <-> CMP + H+ + dGDP  (cytosol)
   Genes: MBS4871232.1

18. ATP:dTMP phosphotransferase, EC 2.7.4.12, 2.7.4.13, 2.7.4.9
   ATP + H+ + dTMP <-> ADP + dTDP  (cytosol)
   Genes: MBS4872683.1

19. ATP:dTDP phosphotransferase, EC 2.7.4.6
   ATP + dTDP -> ADP + TTP  (cytosol)

20. dTTP:cytidine 5'-phosphotransferase, EC 2.7.1.48
   TTP + Cytidine -> CMP + H+ + dTDP  (cytosol)
   Genes: MBS4871232.1

21. UTP:uridine 5'-phosphotransferase, EC 2.7.1.48
   UTP + Uridine -> UDP + H+ + UMP  (cytosol)
   Genes: MBS4871232.1

22. Uridine:phosphate alpha-D-ribosyltransferase, EC 2.4.2.2, 2.4.2.3
   Phosphate + Uridine <-> Uracil + Ribose 1-phosphate  (cytosol)
   Genes: MBS4872528.1

23. uracil hydro-lyase (adding D-ribose 5-phosphate;pseudouridine-5'-phosphate-forming), EC 3.2.-.-, 4.2.1.70
   Uracil + ribose-5-phosphate -> H2O + Pseudouridine 5'-phosphate  (cytosol)
   Genes: MBS4871728.1

24. UMP:diphosphate phospho-alpha-D-ribosyltransferase, EC 2.4.2.9
   Uracil + PRPP -> PPi + H+ + UMP  (cytosol)
   Genes: MBS4871560.1

25. deoxyuridine:orthophosphate 2-deoxy-D-ribosyltransferase, EC 2.4.2.1, 2.4.2.23, 2.4.2.3
   Phosphate + Deoxyuridine <-> Uracil + deoxyribose-1-phosphate  (cytosol)
   Genes: MBS4872528.1 or MBS4872527.1

26. thymidine:phosphate deoxy-alpha-D-ribosyltransferase, EC 2.4.2.2, 2.4.2.4
   Thymidine + Phosphate <-> Thymine + deoxyribose-1-phosphate  (cytosol)
   Genes: MBS4872528.1

27. Cytidine:orthophosphate alpha-D-ribosyltransferase, EC 2.4.2.2
   Phosphate + Cytidine <-> Cytosine + Ribose 1-phosphate  (cytosol)
   Genes: MBS4872528.1

28. GTP:uridine 5'-phosphotransferase, EC 2.7.1.48
   GTP + Uridine -> GDP + H+ + UMP  (cytosol)
   Genes: MBS4871232.1

29. ATP:uridine 5'-phosphotransferase, EC 2.7.1.48
   ATP + Uridine -> ADP + H+ + UMP  (cytosol)
   Genes: MBS4871232.1

30. dATP:cytidine 5'-phosphotransferase, EC 2.7.1.48
   dATP + Cytidine <-> CMP + H+ + dADP  (cytosol)
   Genes: MBS4871232.1

31. NADPH:oxidized-thioredoxin oxidoreductase, EC 1.6.4.5, 1.8.1.9
   NADPH + H+ + trdox <-> NADP + trdrd  (cytosol)
   Genes: MBS4872358.1 or MBS4872066.1

32. 2'-Deoxyuridine 5'-triphosphate:oxydized-thioredoxin 2'-oxidoreductase, EC 1.17.4.2
   UTP + trdrd -> H2O + dUTP + trdox  (cytosol)
   Genes: MBS4872292.1

33. dUTP nucleotidohydrolase, EC 3.6.1.19, 3.6.1.23
   H2O + dUTP -> PPi + 2 H+ + dUMP  (cytosol)
   Genes: MBS4871321.1

34. 2'-Deoxyuridine 5'-monophosphate phosphohydrolase, EC 3.1.3.5
   H2O + dUMP -> Phosphate + Deoxyuridine  (cytosol)
   Genes: MBS4871531.1 or MBS4871593.1 or MBS4871531.1 or MBS4872595.1

35. ATP:deoxyuridine 5'-phosphotransferase, EC 2.7.1.21
   Deoxyuridine + ATP -> ADP + H+ + dUMP  (cytosol)
   Genes: MBS4871725.1

36. CTP diphosphohydrolase (diphosphate-forming), EC 3.6.1.-, 3.6.1.65, 3.6.1.8
   H2O + CTP -> PPi + CMP + 2 H+  (cytosol)
   Genes: MBS4871766.1

37. 2'-Deoxycytidine 5'-monophosphate phosphohydrolase, EC 3.1.3.-, 3.1.3.5
   H2O + dCMP -> Deoxycytidine + Phosphate  (cytosol)
   Genes: MBS4871531.1 or MBS4871593.1 or MBS4872595.1

38. Deoxycytidine aminohydrolase, EC 3.5.4.14, 3.5.4.5
   H2O + H+ + Deoxycytidine -> NH3 + Deoxyuridine  (cytosol)
   Genes: MBS4871482.1

39. dCMP aminohydrolase, EC 3.5.4.12
   H2O + H+ + dCMP -> dUMP + NH3  (cytosol)
   Genes: MBS4872019.1

40. (S)-Dihydroorotate amidohydrolase, EC 3.5.2.3
   S-Dihydroorotate + H2O <-> N-Carbamoyl-L-aspartate + H+  (cytosol)
   Genes: MBS4872693.1

41. ATP:pseudouridine 5'-phosphotransferase, EC 2.7.1.83
   Pseudouridine + ATP -> Pseudouridine 5'-phosphate + ADP + H+  (cytosol)
   Genes: MBS4871727.1

42. Cytidine-5'-monophosphate phosphohydrolase, EC 3.1.3.5, 3.1.3.91
   H2O + CMP -> Phosphate + Cytidine  (cytosol)
   Genes: MBS4871531.1 or MBS4871593.1 or MBS4872595.1

43. GTP:cytidine 5'-phosphotransferase, EC 2.7.1.-, 2.7.1.48
   GTP + Cytidine -> GDP + CMP + H+  (cytosol)
   Genes: MBS4871232.1

44. ATP:cytidine 5'-phosphotransferase, EC 2.7.1.-, 2.7.1.213, 2.7.1.48
   ATP + Cytidine -> ADP + CMP + H+  (cytosol)
   Genes: MBS4871232.1

45. UTP:cytidine 5'-phosphotransferase, EC 2.7.1.48
   UTP + Cytidine -> UDP + CMP + H+  (cytosol)
   Genes: MBS4871232.1

46. Cytidine aminohydrolase, EC 3.5.4.5
   H2O + H+ + Cytidine -> NH3 + Uridine  (cytosol)
   Genes: MBS4871482.1

47. hydrogen-carbonate:L-glutamine amido-ligase (ADP-forming, carbamate-phosphorylating), EC 6.3.5.5
   H2O + 2 ATP + L-Glutamine + H2CO3 -> 2 ADP + Phosphate + L-Glutamate + 2 H+ + Carbamoylphosphate  (cytosol)
   Genes: MBS4871707.1 and MBS4871706.1

48. Carbamoyl-phosphate:L-aspartate carbamoyltransferase, EC 2.1.3.2
   L-Aspartate + Carbamoylphosphate -> Phosphate + H+ + N-Carbamoyl-L-aspartate  (cytosol)
   Genes: MBS4871703.1 or MBS4871702.1

49. (S)-dihydroorotate:NAD+ oxidoreductase, EC 1.3.1.14, 1.3.3.2
   NAD + S-Dihydroorotate <-> NADH + H+ + Orotate  (cytosol)
   Genes: MBS4871704.1 or MBS4871705.1

50. Orotidine-5'-phosphate:diphosphate phospho-alpha-D-ribosyl-transferase, EC 2.4.2.10
   Orotate + PRPP -> PPi + H+ + Orotidylic acid  (cytosol)
   Genes: MBS4872450.1

51. orotidine-5'-phosphate carboxy-lyase (UMP-forming), EC 4.1.1.23
   Orotidylic acid + H+ -> UMP + CO2  (cytosol)
   Genes: MBS4872451.1

52. ATP:UDP phosphotransferase, EC 2.7.4.6
   ATP + UDP -> ADP + UTP  (cytosol)

53. Uridine triphosphate pyrophosphohydrolase, EC 3.6.1.19, 3.6.1.8
   H2O + UTP -> PPi + 2 H+ + UMP  (cytosol)
   Genes: MBS4871766.1

54. UTP:L-glutamine amido-ligase (ADP-forming), EC 6.3.4.2
   H2O + ATP + L-Glutamine + UTP -> ADP + Phosphate + L-Glutamate + CTP + 2 H+  (cytosol)
   Genes: MBS4871881.1

55. UTP:ammonia ligase(ADP-forming), EC 6.3.4.2
   ATP + NH3 + UTP -> ADP + Phosphate + CTP + 2 H+  (cytosol)
   Genes: MBS4871881.1

56. Thymidylate 5'-phosphohydrolase, EC 3.1.3.35, 3.1.3.5
   dTMP + H2O -> Phosphate + Thymidine  (cytosol)
   Genes: MBS4871531.1 or MBS4871593.1 or MBS4872595.1

57. ATP:thymidine 5'-phosphotransferase, EC 2.7.1.21
   ATP + Thymidine -> ADP + H+ + dTMP  (cytosol)
   Genes: MBS4871725.1

Subsystem: Pyrimidine metabolism